One subsystem of gapseq_com (YunliEricHsieh/IMIC), a genome-scale metabolic model of an organism or community that the file does not name: 16 reactions and 30 genes.
The model file names no subsystems; reactions are grouped by the subsystem or pathway that their identifiers have in BiGG, VMH, KEGG or MetaCyc, so a group may be only a fragment of its pathway.

1. D-glucose-6-phosphate aldose-ketose-isomerase
   D-glucose-6-phosphate-c0 => D-fructose-6-phosphate-c0  (c 8)
   Genes: HLX50_01315 or HLX50_08790 or HLX50_21035

2. D-glucose-6-phosphate aldose-ketose-isomerase
   D-fructose-6-phosphate-c0 => D-glucose-6-phosphate-c0  (c 8)
   Genes: HLX50_08390

3. alpha-D-Glucose 6-phosphate ketol-isomerase
   D-glucose-6-phosphate-c0 => beta-D-Glucose 6-phosphate-c0  (c 8)
   Genes: HLX50_05355 or HLX50_09775 or HLX50_10420 or HLX50_18945 or HLX50_19225

4. beta-D-Glucose 6-phosphate ketol-isomerase
   beta-D-Glucose 6-phosphate-c0 => D-fructose-6-phosphate-c0  (c 8)
   Genes: HLX50_08110

5. beta-D-Glucose 6-phosphate ketol-isomerase
   D-fructose-6-phosphate-c0 => beta-D-Glucose 6-phosphate-c0  (c 8)
   Genes: HLX50_09790

6. alpha-D-Glucose 6-phosphate ketol-isomerase
   beta-D-Glucose 6-phosphate-c0 => D-glucose-6-phosphate-c0  (c 8)
   Genes: HLX50_04270 or HLX50_22380

7. alpha-D-Glucose 1-phosphate 1,6-phosphomutase
   D-glucose-6-phosphate-c0 => Glucose-1-phosphate-c0  (c 8)
   Genes: HLX50_05355 or HLX50_09775 or HLX50_10420 or HLX50_18945 or HLX50_19225

8. alpha-D-Glucose 1-phosphate 1,6-phosphomutase
   Glucose-1-phosphate-c0 => D-glucose-6-phosphate-c0  (c 8)
   Genes: HLX50_01005

9. alpha-D-glucose 1,6-phosphomutase
   Glucose-1-phosphate-c0 => beta-D-Glucose 6-phosphate-c0  (c 8)
   Genes: HLX50_02800 or HLX50_04975 or HLX50_07435 or HLX50_10565 or HLX50_15330 or HLX50_19340 or HLX50_21555

10. alpha-D-glucose 1,6-phosphomutase
   beta-D-Glucose 6-phosphate-c0 => Glucose-1-phosphate-c0  (c 8)
   Genes: HLX50_02025

11. alpha-D-Glucose 6-phosphate ketol-isomerase
   D-fructose-6-phosphate-c0 => alpha-D-Glucose 6-phosphate-c0  (c 8)
   Genes: HLX50_07270

12. alpha-D-Glucose 6-phosphate ketol-isomerase
   alpha-D-Glucose 6-phosphate-c0 => D-fructose-6-phosphate-c0  (c 8)
   Genes: HLX50_09540 or HLX50_09810

13. D-Ribose 1,5-phosphomutase
   Ribose 1-phosphate-c0 => ribose-5-phosphate-c0  (c 8)
   Genes: HLX50_10720

14. D-Ribose 1,5-phosphomutase
   ribose-5-phosphate-c0 => Ribose 1-phosphate-c0  (c 8)
   Genes: HLX50_15205 and HLX50_21835

15. alpha-D-Hexose 1-phosphate 1,6-phosphomutase
   alpha-D-Hexose 1-phosphate-c0 => alpha-D-Hexose 6-phosphate-c0  (c 8)
   Genes: HLX50_08110

16. alpha-D-Hexose 1-phosphate 1,6-phosphomutase
   alpha-D-Hexose 6-phosphate-c0 => alpha-D-Hexose 1-phosphate-c0  (c 8)
   Genes: HLX50_04175 and HLX50_04180

Genes: HLX50_01315, HLX50_08790, HLX50_21035, HLX50_01005, HLX50_10720, HLX50_05355, HLX50_09775, HLX50_10420, HLX50_18945, HLX50_19225, HLX50_08110, HLX50_02800, HLX50_04975, HLX50_07435, HLX50_10565, HLX50_15330, HLX50_19340, HLX50_21555, HLX50_09540, HLX50_09810, HLX50_08390, HLX50_15205, HLX50_21835, HLX50_04270, HLX50_22380, HLX50_04175, HLX50_04180, HLX50_09790, HLX50_02025, HLX50_07270

Subsystem: starch biosynthesis